Reactions with no subsystem in Streptococcus suis A7
Subsystem of Path2Models BMID000000142569, a genome-scale metabolic model of Streptococcus suis A7. It holds 15 reactions and 22 genes.

reaction | equation | compartment | EC | gene rule | PMID
succinate:acceptor oxidoreductase | AH2 + fumarate(2-) ⇌ succinate(2-) + an oxidized electron acceptor | intracellular | 1.3.99.1 | SSUA7_1961 | -
R02508 | H(+) + succinate(2-) + cystathionine ⇌ L-cysteine zwitterion + O-succinyl-L-homoserinate(1-) | intracellular | 2.5.1.48 | SSUA7_1393 | -
O3-acetyl-L-serine:thiosulfate 2-amino-2-carboxyethyltransferase (reducing, L-cysteine-forming) | H(+) + thioredoxin + trioxidosulfanidosulfate(1-) + O-acetyl-L-serine zwitterion ⇌ thioredoxin disulfide + acetate + L-cysteine zwitterion + HSO(3)(-) | intracellular | 2.5.1.47, 2.5.1.49, 4.2.99.8 | SSUA7_0395 or SSUA7_0903 | -
citrate oxaloacetate-lyase (forming acetate from the pro-S carboxymethyl group of citrate) | citrate ⇌ acetate + oxaloacetate | intracellular | 4.1.3.6 | SSUA7_1055 | -
Cystathionine L-homocysteine-lyase (deaminating) | H2O + cystathionine ⇌ homocysteine zwitterion + NH4(+) + pyruvate | intracellular | 4.4.1.8 | SSUA7_1392 | -
2-Acetolactate pyruvate-lyase (carboxylating) | pyruvate + 2-Hydroxyethyl-ThPP ⇌ H(+) + 2-acetyllactate + Thiamine diphosphate | intracellular | 2.2.1.6 | SSUA7_1706 or SSUA7_1707 | -
pyruvate:NAD+ 2-oxidoreductase (CoA-acetylating) | CoA + pyruvate + NAD(+) ⇌ NADH(2-) + CO(2) + acetyl-CoA(4-) | intracellular | 1.2.1.-, 1.2.1.51, 1.2.4.1, 1.8.1.4, 2.3.1.12 | SSUA7_0190 or SSUA7_0663 or SSUA7_1658 or SSUA7_1659 or SSUA7_1660 or SSUA7_1661 | -
Acetyl-CoA:carbon-dioxide ligase (ADP-forming) | acetyl-CoA(4-) + Carboxybiotin-carboxyl-carrier protein ⇌ malonyl-CoA(5-) + Holo-[carboxylase] | intracellular | 6.4.1.2 | SSUA7_1618 or SSUA7_1619 or SSUA7_1620 or SSUA7_1622 | -
biotin-carboxyl-carrier-protein:carbon-dioxide ligase (ADP-forming) | ATP + bicarbonate + Holo-[carboxylase] ⇌ Carboxybiotin-carboxyl-carrier protein + ADP + phosphate | intracellular | 6.3.4.14 | SSUA7_1620 or SSUA7_1618 or SSUA7_1619 or SSUA7_1622 | -
2-Oxoglutarate dehydrogenase complex | CoA + 2-oxoglutarate + NAD(+) ⇌ NADH(2-) + CO(2) + succinyl-CoA(5-) | intracellular | 1.2.1.52, 1.2.4.2, 1.8.1.4, 2.3.1.61 | SSUA7_1658 | -
2-oxoglutarate:[dihydrolipoyllysine-residue succinyltransferase]-lipoyllysine 2-oxidoreductase (decarboxylating, acceptor-succinylating) | 2 H(+) + 2-oxoglutarate + Enzyme N6-(lipoyl)lysine ⇌ CO(2) + [Dihydrolipoyllysine-residue succinyltransferase] S-succinyldihydrolipoyllysine | intracellular | 1.2.4.2 | SSUA7_1658 | -
RXN-13158.c | NAD(+) + (2R,3S)-3-isopropylmalate(2-) ⇌ NADH(2-) + CO(2) + 4-methyl-2-oxopentanoate | intracellular | 1.1.1.85 | SSUA7_1768 | -
citrate hydroxymutase | isocitrate(3-) ⇌ citrate | intracellular | 4.2.1.3 | SSUA7_1056 | -
3-isopropylmalate dehydratase | (2S)-2-isopropylmalate(2-) ⇌ (2R,3S)-3-isopropylmalate(2-) | intracellular | 4.2.1.33 | SSUA7_1767 or SSUA7_1766 | -
BIOMASS_REACTION | glycine + L-tyrosine zwitterion + L-aspartate(1-) + L-lysinium(1+) + L-threonine zwitterion + L-isoleucine zwitterion + L-leucine zwitterion + L-valine zwitterion + L-argininium(1+) + L-asparagine zwitterion + glutamate(1-) + L-glutamine zwitterion + L-proline + L-histidine zwitterion + L-alanine zwitterion + L-serine + L-cysteine zwitterion + L-methionine zwitterion + L-phenylalanine + L-tryptophan zwitterion + AMP + GMP(3-) + CMP + UMP(2-) + dAMP + dGMP(2-) + dCMP(2-) + dTMP + glycogen + ATP → ADP + phosphate + biomass | biomass | - | - | -

Genes: SSUA7_1961, SSUA7_1620, SSUA7_1618, SSUA7_1619, SSUA7_1622, SSUA7_0395, SSUA7_0903, SSUA7_1706, SSUA7_1707, SSUA7_1393, SSUA7_1392, SSUA7_1056, SSUA7_0190, SSUA7_0663, SSUA7_1658, SSUA7_1659, SSUA7_1660, SSUA7_1661, SSUA7_1055, SSUA7_1768, SSUA7_1767, SSUA7_1766